One subsystem of model_PKT_Acetone_iML1515 (anicetdji/metabolic-modelling), a genome-scale metabolic model of Escherichia coli str. K-12 substr. MG1655: 23 reactions and 36 genes.
The model file names no subsystems; reactions are grouped by the subsystem or pathway that their identifiers have in BiGG, VMH, KEGG or MetaCyc, so a group may be only a fragment of its pathway.

reaction | equation | compartment | EC | gene rule | PMID
Enolase | D-Glycerate 2-phosphate <=> H2O + Phosphoenolpyruvate | cytosol | 4.2.1.11 | eno | -
Pyruvate kinase | ADP + H+ + Phosphoenolpyruvate => ATP + Pyruvate | cytosol | 2.7.1.40 | pykA or pykF | -
Pyruvate dehydrogenase | CoA + NAD+ + Pyruvate => Acetyl-CoA + CO2 + NADH | cytosol | 1.2.1, 1.2.1.51, 1.2.4.1 | aceF and lpd and aceE | -
Phosphoenolpyruvate synthase | ATP + H2O + Pyruvate => AMP + 2 H+ + Phosphoenolpyruvate + Phosphate | cytosol | 2.7.9.2 | ppsA | -
Glucose-1-phosphatase | D-Glucose 1-phosphate + H2O => D-Glucose + Phosphate | periplasm | 3.1.3.10 | agp or phoA | -
Phosphoglycerate mutase | D-Glycerate 2-phosphate <=> 3-Phospho-D-glycerate | cytosol | 5.4.2.1, 5.4.2.11, 5.4.2.12 | gpmA or gpmM | -
Phosphoglycerate kinase | 3-Phospho-D-glycerate + ATP <=> 3-Phospho-D-glyceroyl phosphate + ADP | cytosol | 2.7.2.3 | pgk | -
Glyceraldehyde-3-phosphate dehydrogenase | Glyceraldehyde 3-phosphate + NAD+ + Phosphate <=> 3-Phospho-D-glyceroyl phosphate + H+ + NADH | cytosol | 1.2.1.12, 1.2.1.59 | gapA | -
Fructose 6-phosphate aldolase | D-Fructose 6-phosphate <=> Dihydroxyacetone + Glyceraldehyde 3-phosphate | cytosol | 4.1.2 | fsaA or fsaB | -
Fructose-bisphosphate aldolase | D-Fructose 1,6-bisphosphate <=> Dihydroxyacetone phosphate + Glyceraldehyde 3-phosphate | cytosol | 4.1.2.13 | fbaA or fbaB | -
Triose-phosphate isomerase | Dihydroxyacetone phosphate <=> Glyceraldehyde 3-phosphate | cytosol | 5.3.1.1 | tpiA | -
Fructose-bisphosphatase | D-Fructose 1,6-bisphosphate + H2O => D-Fructose 6-phosphate + Phosphate | cytosol | 3.1.3.11 | fbp or glpX or yggF or yidA | -
Phosphofructokinase | ATP + D-Fructose 6-phosphate => ADP + D-Fructose 1,6-bisphosphate + H+ | cytosol | 2.7.1.11 | pfkA or pfkB | - Closed in the default model.
Glucose-6-phosphate isomerase | D-Glucose 6-phosphate <=> D-Fructose 6-phosphate | cytosol | 5.3.1.9 | pgi | -
Glucose-1-phosphatase | D-Glucose 1-phosphate + H2O => D-Glucose + Phosphate | cytosol | 3.1.3.10 | hxpA or yihX or yidA | -
Hexokinase (D-glucose:ATP) | ATP + D-Glucose => ADP + D-Glucose 6-phosphate + H+ | cytosol | 2.7.1.1, 2.7.1.2 | glk | -
Glucose-6-phosphate phosphatase | D-Glucose 6-phosphate + H2O => D-Glucose + Phosphate | cytosol | 3.1.3.58, 3.1.3.9 | ybiV or yigL or hxpA | -
1,4-alpha-glucan branching enzyme (glycogen -> bglycogen) | Glycogen => Branching glycogen | cytosol | 2.4.1.18 | glgB | -
Glycogen phosphorylase | Branching glycogen + Phosphate => D-Glucose 1-phosphate | cytosol | 2.4.1.1 | malP or glgP | -
Glucose-1-phosphate adenylyltransferase | ATP + D-Glucose 1-phosphate + H+ => ADPglucose + Diphosphate | cytosol | 2.7.7.27 | glgC | -
Glycogen synthase (ADPGlc) | ADPglucose => ADP + Glycogen + H+ | cytosol | 2.4.1.21 | glgA | -
Glycogen phosphorylase | Glycogen + Phosphate => D-Glucose 1-phosphate | cytosol | - | glgP or malP | -
Glycogen debranching enzyme (bglycogen -> glycogen) | Branching glycogen => Glycogen | cytosol | 2.4.1.18 | glgX | -

Genes: eno, fsaA, fsaB, fbaA, fbaB, fbp, glpX, yggF, yidA, hxpA, yihX, agp, phoA, ybiV, yigL, gapA, glgB, glgP, malP, glgA, glgX, glgC, glk, aceF, lpd, aceE, pfkA, pfkB, pgi, pgk, gpmA, gpmM, ppsA, pykA, pykF, tpiA

Subsystem: Glycolysis / Gluconeogenesis